AGORA2 Escherichia coli TW10828: Glycolysis/gluconeogenesis
Organism: Escherichia coli TW10828
33 reactions and 42 genes.

1. 6-phospho-beta-glucosidase (6PHBG), EC 3.2.1.86
   H2O + Salicin 6-phosphate => 2-(Hydroxymethyl)phenol + D-Glucose 6-phosphate  (cytosol)
   Genes: TW10828_RS0105535 or TW10828_RS0107925 or TW10828_RS0118080
   MetaNetX MNXR68225

2. alpha-D-Glucose 6-phosphate ketol-isomerase (G6PI), EC 5.3.1.9
   D-Glucose 6-phosphate <=> beta-D-glucose 6-phosphate  (cytosol)
   Genes: TW10828_RS0108695
   MetaNetX MNXR69084

3. beta-D-Glucose 6-phosphate ketol-isomerase (G6PI3), EC 5.3.1.9
   beta-D-glucose 6-phosphate <=> D-Fructose 6-phosphate  (cytosol)
   Genes: TW10828_RS0108695
   MetaNetX MNXR82946

4. Phosphofructokinase (PFK), EC 2.7.1.11
   ATP + D-Fructose 6-phosphate => ADP + D-Fructose 1,6-bisphosphate + H+  (cytosol)
   Genes: 913089.3.2847_23.peg or 913089.3.4313_22.peg
   MetaNetX MNXR102507

5. Fructose-Bisphosphate Aldolase (FBA), EC 4.1.2.13
   D-Fructose 1,6-bisphosphate <=> Dihydroxyacetone phosphate + Glyceraldehyde 3-phosphate  (cytosol)
   Genes: 913089.3.2234_4.peg or 913089.3.2702_5.peg or 913089.3.3561_5.peg
   Rhea 14732; KEGG R01068; MetaNetX MNXR99459

6. Triose-Phosphate Isomerase (TPI), EC 5.3.1.1
   Dihydroxyacetone phosphate <=> Glyceraldehyde 3-phosphate  (cytosol)
   Genes: 913089.3.4316_45.peg
   KEGG R01015; MetaNetX MNXR104918

7. Glyceraldehyde-3-Phosphate Dehydrogenase (GAPD), EC 1.2.1.12, 1.2.1.59
   Glyceraldehyde 3-phosphate + NAD+ + phosphate <=> 3-Phospho-D-glyceroyl phosphate + H+ + NADH  (cytosol)
   Genes: 913089.3.1275_11.peg
   Rhea 10303; KEGG R01061; MetaNetX MNXR100040

8. Acylphosphatase (ACYP), EC 3.6.1.7
   3-Phospho-D-glyceroyl phosphate + H2O => 3-Phospho-D-glycerate + H+ + phosphate  (cytosol)
   Genes: TW10828_RS0116465
   KEGG R01515; MetaNetX MNXR95410

9. Phosphoglycerate Kinase (PGK), EC 2.7.2.3
   3-Phospho-D-glycerate + ATP <=> 3-Phospho-D-glyceroyl phosphate + ADP  (cytosol)
   Genes: 913089.3.3560_30.peg
   Rhea 14804; KEGG R01512; MetaNetX MNXR102538

10. Phosphoglycerate Mutase (PGM), EC 5.4.2.1, 5.4.2.11, 5.4.2.12
   D-Glycerate 2-phosphate <=> 3-Phospho-D-glycerate  (cytosol)
   Genes: 913089.3.2473_33.peg or 913089.3.883_33.peg
   Rhea 15904; KEGG R01518; MetaNetX MNXR102547

11. Fructose-Bisphosphatase (FBP), EC 3.1.3.11
   D-Fructose 1,6-bisphosphate + H2O => D-Fructose 6-phosphate + phosphate  (cytosol)
   Genes: 913089.3.3556_10.peg or 913089.3.4322_10.peg or 913089.3.737_8.peg
   MetaNetX MNXR99465

12. Glucose-6-Phosphate Isomerase (PGI), EC 5.3.1.9
   D-Glucose 6-phosphate <=> D-Fructose 6-phosphate  (cytosol)
   Genes: 913089.3.1697_27.peg
   MetaNetX MNXR102535

13. phosphoglucomutase (PGMT2), EC 5.4.2.2
   beta D-Glucose 1-phosphate <=> beta-D-glucose 6-phosphate  (cytosol)
   Genes: TW10828_RS0106905
   MetaNetX MNXR6562

14. Phosphoglucomutase (PGMT), EC 5.4.2.2, 5.4.2.5, 5.4.2.8
   D-Glucose 1-phosphate <=> D-Glucose 6-phosphate  (cytosol)
   Genes: TW10828_RS0123120
   KEGG R08639; MetaNetX MNXR102548

15. Salicin 6 phosphate glucohydrolase (6PHBG2), EC 3.2.1.86
   H2O + Salicin 6-phosphate => 2-(Hydroxymethyl)phenol + beta-D-glucose 6-phosphate  (cytosol)
   Genes: TW10828_RS0122470 or (TW10828_RS0118080 or TW10828_RS0107925 or TW10828_RS0105535)
   MetaNetX MNXR54928

16. Arbutin 6-phosphate glucohydrolase (AB6PGH), EC 3.2.1.86
   Arbutin 6-phosphate + H2O => D-Glucose 6-phosphate + Hydroquinone  (cytosol)
   Genes: TW10828_RS0118080 or TW10828_RS0105535 or TW10828_RS0107925
   MetaNetX MNXR80352

17. Arbutin 6-phosphate glucohydrolase (AB6PGH2), EC 3.2.1.86
   Arbutin 6-phosphate + H2O => beta-D-glucose 6-phosphate + Hydroquinone  (cytosol)
   Genes: TW10828_RS0122470 or (TW10828_RS0118080 or TW10828_RS0105535 or TW10828_RS0107925)
   MetaNetX MNXR79708

18. Acetyl Coenzyme A Synthetase (ACS), EC 6.2.1.1
   Acetate + ATP + CoA => Acetyl-CoA + AMP + Diphosphate  (cytosol)
   Genes: TW10828_RS0108940
   Rhea 23179; KEGG R00235; MetaNetX MNXR95413

19. pyruvate dehydrogenase (dihydrolipoamide) reversible (PDHbr), EC 2.3.1.12
   S-Acetyldihydrolipoamide + CoA <=> Acetyl-CoA + dihydrolipoamide  (cytosol)
   Genes: TW10828_RS0115725
   MetaNetX MNXR55828

20. pyruvate dehydrogenase (dihydrolipoamide dehydrogenase) (PDHc), EC 1.8.1.4
   dihydrolipoamide + NAD+ => H+ + lipoamide + NADH  (cytosol)
   Genes: TW10828_RS0115720 or TW10828_RS0115720 or TW10828_RS0120350
   MetaNetX MNXR55548

21. alcohol dehydrogenase (ethanol) (ALCD2x), EC 1.1.1.1, 1.1.1.71
   Ethanol + NAD+ <=> Acetaldehyde + H+ + NADH  (cytosol)
   Genes: TW10828_RS0120980 or TW10828_RS0103950 or TW10828_RS0104705 or TW10828_RS0102055 or TW10828_RS0107310
   Rhea 25293; KEGG R00754; MetaNetX MNXR95725

22. 6-phospho-beta-glucosidase (BGLA1), EC 3.2.1.86
   6-Phospho-beta-D-glucosyl-(1,4)-D-glucose + H2O => D-Glucose 6-phosphate + D-glucose  (cytosol)
   Genes: TW10828_RS0105535 or TW10828_RS0107925 or TW10828_RS0118080
   MetaNetX MNXR93692

23. aldose 1-epimerase (glucose), reversible (GALM1r), EC 5.1.3.3
   beta D-glucose <=> D-glucose  (cytosol)
   Genes: TW10828_RS0112670
   MetaNetX MNXR93728

24. Hexokinase (D-Glucose:ATP) (HEX1), EC 2.7.1.1, 2.7.1.2
   ATP + D-glucose => ADP + D-Glucose 6-phosphate + H+  (cytosol)
   Genes: TW10828_RS0110330
   Rhea 17828; KEGG R00299; MetaNetX MNXR100612

25. Enolase (ENO), EC 4.2.1.11
   D-Glycerate 2-phosphate <=> H2O + Phosphoenolpyruvate  (cytosol)
   Genes: 913089.3.3729_3.peg
   Rhea 10167; KEGG R00658; MetaNetX MNXR97932

26. Pyruvate Kinase (PYK), EC 2.7.1.40
   ADP + H+ + Phosphoenolpyruvate => ATP + Pyruvate  (cytosol)
   Genes: 913089.3.114_36.peg or 913089.3.2896_36.peg
   Rhea 18160; KEGG R00200; MetaNetX MNXR103371

27. L-Lactate Dehydrogenase (LDH_L), EC 1.1.1.27
   L-lactate + NAD+ <=> H+ + NADH + Pyruvate  (cytosol)
   Genes: TW10828_RS0104810
   Rhea 23447; KEGG R00703; MetaNetX MNXR101040

28. phosphoenolpyruvate synthase (PPS), EC 2.7.9.2
   ATP + H2O + Pyruvate => AMP + 2 H+ + Phosphoenolpyruvate + phosphate  (cytosol)
   Genes: TW10828_RS0114645
   MetaNetX MNXR4414

29. fructose-1-phosphate kinase (FRUK), EC 2.7.1.56
   ATP + D-Fructose 1-phosphate => ADP + D-Fructose 1,6-bisphosphate + H+  (cytosol)
   Genes: TW10828_RS0109345 and unknown gene
   MetaNetX MNXR2301

30. Glucose-1-phosphatase, irreversible (G1PPi)
   D-Glucose 1-phosphate + H2O => D-glucose + phosphate  (cytosol)
   Genes: TW10828_RS0116630

31. glucose-1-phosphate adenylyltransferase (GLGC), EC 2.7.7.27
   ATP + D-Glucose 1-phosphate + H+ => ADP alpha-D-glucoside(2-) + Diphosphate  (cytosol)
   Genes: TW10828_RS0113515 and unknown gene
   MetaNetX MNXR33815

32. ATPD-glucose 6-phosphotransferase (HEXb), EC 2.7.1.1
   ATP + beta D-glucose => ADP + beta-D-glucose 6-phosphate + H+  (cytosol)
   Genes: TW10828_RS0110330
   MetaNetX MNXR5673

33. Phosphofructokinase (PFK_2), EC 2.7.1.11
   ATP + D-Tagatose 6-phosphate => ADP + H+ + D-Tagatose 1,6-biphosphate  (cytosol)
   Genes: (unknown gene and TW10828_RS0109345) or TW10828_RS0121765
   MetaNetX MNXR4173

Genes: TW10828_RS0105535, TW10828_RS0107925, TW10828_RS0118080, TW10828_RS0122470, TW10828_RS0108940, TW10828_RS0116465, TW10828_RS0120980, TW10828_RS0103950, TW10828_RS0104705, TW10828_RS0102055, TW10828_RS0107310, 913089.3.3729_3.peg, 913089.3.2234_4.peg, 913089.3.2702_5.peg, 913089.3.3561_5.peg, 913089.3.3556_10.peg, 913089.3.4322_10.peg, 913089.3.737_8.peg, TW10828_RS0109345, TW10828_RS0116630, TW10828_RS0108695, TW10828_RS0112670, 913089.3.1275_11.peg, TW10828_RS0113515, TW10828_RS0110330, TW10828_RS0104810, TW10828_RS0115725, TW10828_RS0115720, TW10828_RS0120350, 913089.3.2847_23.peg, 913089.3.4313_22.peg, TW10828_RS0121765, 913089.3.1697_27.peg, 913089.3.3560_30.peg, 913089.3.2473_33.peg, 913089.3.883_33.peg, TW10828_RS0123120, TW10828_RS0106905, TW10828_RS0114645, 913089.3.114_36.peg, 913089.3.2896_36.peg, 913089.3.4316_45.peg